One subsystem of 1124_or_mb1_mdr_rdr_dp_mb2_lib_bz_fix (JorgeAEP/JorgeEspejel_MasterThesis), a genome-scale metabolic model of an organism or community that the file does not name: 37 reactions and 26 genes.
The model file names no subsystems; reactions are grouped by the subsystem or pathway that their identifiers have in BiGG, VMH, KEGG or MetaCyc, so a group may be only a fragment of its pathway.

- Acetaldehyde [extracellular space] <-> Acetaldehyde [cytosol]. Acetaldehyde reversible transport, spontaneous (no gene). MetaNetX MNXR95212.
- N-Acetyl-L-glutamate [cytosol] <-> N-Acetyl-L-glutamate [extracellular space]. Transport of N-Acetyl-L-Glutamate, Diffusion, no gene assigned.
- 2-Oxoglutarate [extracellular space] + H+ [extracellular space] -> 2-Oxoglutarate [cytosol] + H+ [cytosol]. 2 oxoglutarate reversible transport via symport, encoded by NDLJNA_01876 or NDLJNA_03172. Rhea 29011, 29012; MetaNetX MNXR95661.
- L-Arginine [extracellular space] + H+ [extracellular space] -> L-Arginine [cytosol] + H+ [cytosol]. L arganine reversible transport via proton symport, encoded by NDLJNA_01293 or (NDLJNA_01062 and NDLJNA_01293). MetaNetX MNXR95953.
- L-Arginine [extracellular space] <-> L-Arginine [cytosol]. ARGtiDF, encoded by NDLJNA_01293. Rhea 32143, 32144; MetaNetX MNXR95951.
- Benzoate [extracellular space] <-> Benzoate [cytosol]. Benzoate transport (diffusion), spontaneous (no gene). Rhea 32811, 32812; MetaNetX MNXR96370.
- CO2 [extracellular space] <-> CO2 [cytosol]. CO2 transporter via diffusion, spontaneous (no gene). MetaNetX MNXR96810.
- ATP [cytosol] + Deoxyribose [extracellular space] + H2O [cytosol] -> ADP [cytosol] + Deoxyribose [cytosol] + H+ [cytosol] + Phosphate [cytosol]. Deoxyribose transport via ABC system, encoded by NDLJNA_02047. MetaNetX MNXR97782.
- Ethanolamine [extracellular space] <-> Ethanolamine [cytosol]. Ethanolamine transport via diffusion  extracellular, no gene assigned. Rhea 32747, 32748; MetaNetX MNXR97974.
- Fe2+ [extracellular space] -> Fe2+ [cytosol]. Iron  II  transport, encoded by NDLJNA_01345 or NDLJNA_02312 or NDLJNA_03052 or NDLJNA_03147 or NDLJNA_04419. Rhea 28486, 28487; MetaNetX MNXR99505.
- N-Formimidoyl-L-glutamate [cytosol] <-> N-Formimidoyl-L-glutamate [extracellular space]. Transport of N-Formimidoyl-L-Glutamate, no gene assigned.
- Fumarate [extracellular space] + 2 H+ [extracellular space] -> Fumarate [cytosol] + 2 H+ [cytosol]. Fumarate transport via proton symport (2 H), encoded by NDLJNA_03870. Rhea 29331, 29332; MetaNetX MNXR99711.
- Glycolaldehyde [extracellular space] <-> Glycolaldehyde [cytosol]. Glycoaldehydye reversible transport, no gene assigned. MetaNetX MNXR100061.
- D-Glucose [extracellular space] + H+ [extracellular space] -> D-Glucose [cytosol] + H+ [cytosol]. D-glucose transport in via proton symport, encoded by NDLJNA_02045 or NDLJNA_02163 or NDLJNA_02771 or NDLJNA_03824. MetaNetX MNXR100238.
- Glycolate [extracellular space] <-> Glycolate [cytosol]. Glycolate transport via diffusion, no gene assigned. Rhea 29447, 29448; MetaNetX MNXR100333.
- Guanine [extracellular space] <-> Guanine [cytosol]. Guanine transport, encoded by NDLJNA_03030. MetaNetX MNXR100465.
- H2O [extracellular space] <-> H2O [cytosol]. H2O transport via diffusion, encoded by NDLJNA_02163 (can also be spontaneous). Rhea 29667, 29668; MetaNetX MNXR98641.
- H+ [extracellular space] + Potassium [extracellular space] -> H+ [cytosol] + Potassium [cytosol]. Potassium reversible transport  via proton symport, encoded by NDLJNA_02694. Rhea 28490, 28491; MetaNetX MNXR100951.
- H+ [extracellular space] + Lactose [extracellular space] -> H+ [cytosol] + Lactose [cytosol]. Lactose transport via proton symport, no gene assigned. Rhea 28867, 28868; MetaNetX MNXR101025.
- L-Lysine [extracellular space] <-> L-Lysine [cytosol]. LYStiDF, encoded by NDLJNA_01293. MetaNetX MNXR101269.
- 2 H+ [extracellular space] + L-Malate [extracellular space] -> 2 H+ [cytosol] + L-Malate [cytosol]. Malate transport via proton symport (2 H), encoded by NDLJNA_03870. Rhea 29339, 29340; MetaNetX MNXR101370.
- H+ [extracellular space] + D-Mannose [extracellular space] -> H+ [cytosol] + D-Mannose [cytosol]. D mannose transport in via proton symport, encoded by NDLJNA_02045. MetaNetX MNXR101403.
- Sodium [extracellular space] -> Sodium [cytosol]. Sodium transport (uniport), encoded by NDLJNA_00130 or NDLJNA_02163 or NDLJNA_02771. Rhea 34963, 34964; MetaNetX MNXR101804.
- H+ [extracellular space] + Sodium [cytosol] -> H+ [cytosol] + Sodium [extracellular space]. Sodium proton antiporter  HNA is 11, encoded by NDLJNA_00242 or NDLJNA_00539 or NDLJNA_02407. Rhea 29419, 29420; MetaNetX MNXR101803.
- Ammonium [extracellular space] <-> Ammonium [cytosol]. Ammonia reversible transport, encoded by NDLJNA_01052 or NDLJNA_01961. Rhea 28747, 28748; MetaNetX MNXR101950.
- Nitric oxide [extracellular space] <-> Nitric oxide [cytosol]. NO transport (diffusion), no gene assigned. MetaNetX MNXR101998.
- Octadecenoate (n-C18:1) [extracellular space] <-> Octadecenoate (n-C18:1) [cytosol]. Octadecenoate  n C181  transport in via uniport, no gene assigned. Rhea 33655, 33656; MetaNetX MNXR99110.
- H+ [extracellular space] + Phosphate [extracellular space] -> H+ [cytosol] + Phosphate [cytosol]. Phosphate reversible transport via symport, encoded by NDLJNA_00592. Rhea 29939, 29940; MetaNetX MNXR102872.
- H+ [extracellular space] + L-Proline [extracellular space] -> H+ [cytosol] + L-Proline [cytosol]. L proline reversible transport via proton symport, encoded by NDLJNA_01876. Rhea 28963, 28964; MetaNetX MNXR103211.
- Pyridoxine [extracellular space] <-> Pyridoxine [cytosol]. Pyridoxine transport via diffusion, no gene assigned. Rhea 28470, 28471; MetaNetX MNXR103364.
- H+ [extracellular space] + Spermidine [cytosol] -> H+ [cytosol] + Spermidine [extracellular space]. Spermidine transport in via proton antiport, encoded by NDLJNA_00043. Rhea 28735, 28736; MetaNetX MNXR104497.
- H+ [extracellular space] + Succinate [extracellular space] -> H+ [cytosol] + Succinate [cytosol]. Succinate transport via proton symport, encoded by NDLJNA_03172 or NDLJNA_03870. MetaNetX MNXR104622.
- Thymine [extracellular space] <-> Thymine [cytosol]. Thymine reversible transport via facilated diffusion, encoded by NDLJNA_03030. MetaNetX MNXR104853.
- Uracil [extracellular space] <-> Uracil [cytosol]. Uracil transport via facilated diffusion, encoded by NDLJNA_03030. Rhea 27318, 27319; MetaNetX MNXR105147.
- Urea [extracellular space] <-> Urea [cytosol]. Urea transport via facilitate diffusion, encoded by NDLJNA_02163. Rhea 32799, 32800; MetaNetX MNXR105156.
- Ornithine [extracellular space] <-> Ornithine [cytosol]. Ornithine transport via diffusion, encoded by NDLJNA_01293. MetaNetX MNXR102223.
- Ornithine [cytosol] + Putrescine [extracellular space] <-> Ornithine [extracellular space] + Putrescine [cytosol]. Putrescine/ornithine antiporter, encoded by NDLJNA_01262. Rhea 28827, 28828; MetaNetX MNXR103336.

Genes: NDLJNA_01876, NDLJNA_03172, NDLJNA_01293, NDLJNA_01062, NDLJNA_02047, NDLJNA_01345, NDLJNA_02312, NDLJNA_03052, NDLJNA_03147, NDLJNA_04419, NDLJNA_03870, NDLJNA_02045, NDLJNA_02163, NDLJNA_02771, NDLJNA_03824, NDLJNA_03030, NDLJNA_02694, NDLJNA_00130, NDLJNA_00242, NDLJNA_00539, NDLJNA_02407, NDLJNA_01052, NDLJNA_01961, NDLJNA_00592, NDLJNA_01262, NDLJNA_00043

Subsystem: Transport, extracellular